AGORA2 Streptococcus pneumoniae EU NP01: Glutamate metabolism
Organism: Streptococcus pneumoniae EU NP01
6 reactions and 5 genes.

- D-Glutamate ⇌ L-glutamate in the cytosol. glutamate racemase (EC 5.1.1.3), encoded by 760877.3.1915.peg. MetaNetX MNXR31606.
- 2-Oxoglutarate + L-alanine ⇌ L-glutamate + Pyruvate in the cytosol. L-Alanine Transaminase (EC 2.6.1.2), encoded by 760877.3.2022.peg. Rhea 19456; KEGG R00258; MetaNetX MNXR95698.
- ATP + L-glutamate + Ammonium → ADP + L-glutamine + H+ + phosphate in the cytosol. Glutamine Synthetase (EC 6.3.1.2), encoded by 760877.3.488_18.peg. Rhea 16172; KEGG R00253; MetaNetX MNXR100024.
- 2 L-glutamate + NADP+ ⇌ 2-Oxoglutarate + L-glutamine + H+ + NADPH in the cytosol. L-Glutamate:NADP+ oxidoreductase (transaminating) (EC 1.4.1.13), encoded by SPAR136_RS10805 and unknown gene. MetaNetX MNXR31609.
- L-glutamate + H2O + NADP+ ⇌ 2-Oxoglutarate + H+ + NADPH + Ammonium in the cytosol. glutamate dehydrogenase (NADP) (EC 1.4.1.4), encoded by 760877.3.1294_8.peg. MetaNetX MNXR82980.
- 1-Pyrroline-5-carboxylate + 2 H2O + NAD+ → L-glutamate + H+ + NADH in the cytosol. 1-pyrroline-5-carboxylate dehydrogenase (EC 1.5.1.12), no gene assigned. MetaNetX MNXR69619.